One subsystem of AGORA2 Bacillus cereus BAG2X1 1, a genome-scale metabolic model of Bacillus cereus BAG2X1 1, version 2.01: 3 reactions and 4 genes.

- D-Glycero-D-manno-heptose 1,7-bisphosphate + H2O -> D-Glycero-D-manno-heptose 1-phosphate + phosphate in the cytosol. D-glycero-D-manno-heptose 1,7-bisphosphate phosphatase (EC 3.1.3.82, 3.1.3.83), encoded by ICU_RS14020. MetaNetX MNXR2786.
- CTP + 3-Deoxy-D-manno-2-octulosonate -> CMP-3-deoxy-D-manno-octulosonate + Diphosphate in the cytosol. 3-deoxy-manno-octulosonate cytidylyltransferase (EC 2.7.7.38), encoded by WP_000813587.1 or ICU_RS07920. MetaNetX MNXR69298.
- dTDP-4-dehydro-6-deoxy-L-mannose(2-) + H+ + NADPH <-> dTDP-L-rhamnose + NADP+ in the cytosol. dTDP-4-dehydrorhamnose reductase, reversible (EC 1.1.1.133), encoded by ICU_RS18145 or ICU_RS18145. MetaNetX MNXR69950.

Genes: ICU_RS14020, WP_000813587.1, ICU_RS07920, ICU_RS18145

Subsystem: Lipopolysaccharide biosynthesis